Organism: Homo sapiens
Category: Metabolic

Summary:
A triglyceride (TG, triacylglycerol, TAG, or triacylglyceride) is an ester derived from glycerol and three fatty acids. Triglycerides are the main constituents of body fat in humans and other animals, as well as vegetable fat. They are also present in the blood to enable the bidirectional transference of adipose fat and blood glucose from the liver, and are a major component of human skin oils. (Wikipedia) De novo biosynthesis of triglycerides is also known as the phosphatidic acid pathway, and it is mainly associated with the liver and adipose tissue. All membrane-localized enzymes are coloured dark green in the image. First, dihydroxyacetone phosphate (or glycerone phosphate) from glycolysis is used by the cytosolic enzyme glycerol-3-phosphate dehydrogenase [NAD(+)] to synthesize sn-glycerol 3-phosphate. Second, the mitochondrial outer membrane enzyme glycerol-3-phosphate acyltransferase esterifies an acyl-group to the sn-1 position of sn-glycerol 3-phosphate to form 1-acyl-sn-glycerol 3-phosphate (lysophosphatidic acid or LPA). The next three steps are localized to the endoplasmic reticulum membrane. The enzyme 1-acyl-sn-glycerol-3-phosphate acyltransferase converts LPA into phosphatidic acid (1,2-diacyl-sn-glycerol 3-phosphate) by esterifying an acyl-group to the sn-2 position of the glycerol backbone. Next, magnesium-dependent phosphatidate phosphatase catalyzes the conversion of phosphatidic acid into diacylglycerol. Last, the enzyme diacylglycerol O-acyltransferase synthesizes triacylglycerol from diacylglycerol and a fatty acyl-CoA.

Steps:
1. NADH + Dihydroxyacetone phosphate + Hydrogen Ion => NAD + Glycerol 3-phosphate; catalyst: Glycerol-3-phosphate dehydrogenase [NAD(+)], cytoplasmic (GPD1)
2. Nervonoyl-CoA + Glycerol 3-phosphate => Coenzyme A + LPA(24:1(15Z)/0:0); catalyst: Glycerol-3-phosphate acyltransferase 1, mitochondrial (GPAM)
3. Osbondoyl-CoA + LPA(24:1(15Z)/0:0) => Coenzyme A + PA(24:1(15Z)/22:5(4Z,7Z,10Z,13Z,16Z)); catalyst: 1-acyl-sn-glycerol-3-phosphate acyltransferase alpha (AGPAT1)
4. Water + PA(24:1(15Z)/22:5(4Z,7Z,10Z,13Z,16Z)) => DG(24:1(15Z)/22:5(4Z,7Z,10Z,13Z,16Z)/0:0) + Phosphate; catalyst: Phosphatidate phosphatase LPIN1 (LPIN1)
5. Nervonoyl-CoA + DG(24:1(15Z)/22:5(4Z,7Z,10Z,13Z,16Z)/0:0) => Coenzyme A + TG(24:1(15Z)/22:5(4Z,7Z,10Z,13Z,16Z)/24:1(15Z)); catalyst: Diacylglycerol O-acyltransferase 1 (DGAT1)

Linked pathways:
Glycolysis via Dihydroxyacetone phosphate

Proteins:
Glycerol-3-phosphate acyltransferase 1, mitochondrial (GPAM, Q9HCL2); Glycerol-3-phosphate dehydrogenase [NAD(+)], cytoplasmic (GPD1, P21695); 1-acyl-sn-glycerol-3-phosphate acyltransferase alpha (AGPAT1, Q99943); Diacylglycerol O-acyltransferase 1 (DGAT1, O75907); Phosphatidate phosphatase LPIN1 (LPIN1, Q14693)

Metabolites:
Coenzyme A; DG(24:1(15Z)/22:5(4Z,7Z,10Z,13Z,16Z)/0:0); Dihydroxyacetone phosphate; Glycerol 3-phosphate; Hydrogen Ion; LPA(24:1(15Z)/0:0); NAD; NADH; Nervonoyl-CoA; Osbondoyl-CoA; PA(24:1(15Z)/22:5(4Z,7Z,10Z,13Z,16Z)); Phosphate; TG(24:1(15Z)/22:5(4Z,7Z,10Z,13Z,16Z)/24:1(15Z)); Water

References:
PMID 18238778, PMID 21873652, PMID 16214399, PMID 8944226, PMID 24549054, PMID 7772607, PMID 14702039, PMID 17974005

Pathway: De Novo Triacylglycerol Biosynthesis TG(24:1(15Z)/22:5(4Z,7Z,10Z,13Z,16Z)/24:1(15Z)) (SMP0024037, PW024912)